GCF_012271835.1 (pascalaldo/bigg_models_data), a genome-scale metabolic model of an organism or community that the file does not name: subsystems with one or two reactions
The model file names no subsystems; reactions are grouped by the subsystem or pathway that their identifiers have in BiGG, VMH, KEGG or MetaCyc, so a group may be only a fragment of its pathway.

Alternate Carbon
- H+ + L-Lactaldehyde + NADPH <=> 1,3-Propanediol + NADP+ in the cytosol. 1,3-propanediol dehydrogenase, encoded by CLOINNGCF_012271835_05040.

Pantothenate and CoA biosynthesis
- 2-Dehydropantoate <=> 3-Methyl-2-oxobutanoate + Formaldehyde in the cytosol. 2-dehydropantoate formaldehyde-lyase (3-methyl-2-oxobutanoate-forming) (EC 2.1.2.11, 4.1.2.12), no gene assigned.

Aromatic Acid Breakdown
- 4-Hydroxyphenylacetaldehyde + H2O + NAD+ <=> 4-Hydroxyphenylacetate + 2 H+ + NADH in the cytosol. Aldehyde dehydrogenase  4 hydroxyphenylacetaldehyde  NAD (EC 1.2.1.53), encoded by CLOINNGCF_012271835_07530.

Energy Production and Conversion
- H2O + Salicin 6-phosphate <=> 2-(Hydroxymethyl)phenol + Beta D glucose 6 phosphate in the cytosol. Salicin 6-phosphate glucohydrolase, encoded by CLOINNGCF_012271835_20795.
- Glyceraldehyde 3-phosphate + NAD+ + Phosphate => 3-Phospho-D-glyceroyl phosphate + NADH + H+ in the cytosol. Glyceraldehyde-3-phosphate dehydrogenase, encoded by CLOINNGCF_012271835_18445.

PHAs Metabolism
- 3 Hydroxy 4Z decenic acid + ATP + CoA => 3 Hydroxy 4Z decenoyl CoA + AMP + Diphosphate in the cytosol. R 3 Hydroxyacid Acyl CoA Synthetase  C101, no gene assigned.
- 3 Hydroxy 4Z decenoyl CoA <=> 2 trans 4 cis decadienoyl CoA + H2O in the cytosol. 3 hydroxyacyl Coa dehydratase   R  3 hydroxy  4Z  decenyl CoA, no gene assigned.

Alternate Carbon, Butanediol Metabolism
- R Acetoin + CoA + NAD+ => Acetaldehyde + Acetyl-CoA + H+ + NADH in the cytosol. Acetoin dehydrogenase, encoded by CLOINNGCF_012271835_03395 or CLOINNGCF_012271835_05705.

aminophosphonate metabolism
- 2-Aminoethylphosphonate + Pyruvate => Phosphonoacetaldehyde + L-Alanine + H+ in the cytosol. 2 aminoethylphosphonate pyruvate transaminase (EC 2.6.1.37), encoded by CLOINNGCF_012271835_04055.
- Phosphonoacetaldehyde + H2O => Acetaldehyde + Phosphate in the cytosol. Phosphonoacetaldehyde hydrolase (EC 3.11.1.1), encoded by CLOINNGCF_012271835_04055.

Coenzymes and prosthetic groups
- 5-amino-1-(5-phospho-D-ribosyl)imidazole + H2O => 4-Amino-5-hydroxymethyl-2-methylpyrimidine + Glycolaldehyde + 0.5 O2 + Phosphate in the cytosol. 4 amino 5 hydroxymethyl 2 methylpyrimidine synthetase, encoded by CLOINNGCF_012271835_08550.

Purine metabolism (De novo)
- 5-amino-1-(5-phospho-D-ribosyl)imidazole + ATP + CO2 + H2O => 5-amino-1-(5-phospho-D-ribosyl)imidazole-4-carboxylate + ADP + 2 H+ + Phosphate in the cytosol. Phosphoribosylaminoimidazole carboxylase  ATP dependent, encoded by CLOINNGCF_012271835_00375.
- ATP + Glycine + 5-Phospho-beta-D-ribosylamine <=> ADP + N1-(5-Phospho-D-ribosyl)glycinamide + H+ + Phosphate in the cytosol. Phosphoribosylamine---glycine ligase (EC 6.3.4.13), encoded by CLOINNGCF_012271835_20025.

IMP Biosynthesis
- 5-amino-1-(5-phospho-D-ribosyl)imidazole + CO2 <=> 5-amino-1-(5-phospho-D-ribosyl)imidazole-4-carboxylate + H+ in the cytosol. Phosphoribosylaminoimidazole carboxylase (EC 4.1.1.21), encoded by CLOINNGCF_012271835_00375.

Vitamin B12 and protoheme metabolism
- S-Adenosyl-L-methionine + 7 H+ + Uroporphyrinogen III => S-Adenosyl-L-homocysteine + Precorrin-1 in the cytosol. SAMU3, encoded by CLOINNGCF_012271835_09930.
- S-Adenosyl-L-methionine + Precorrin-1 => S-Adenosyl-L-homocysteine + Dihydrosirohydrochlorin + 8 H+ in the cytosol. ALMPC, encoded by CLOINNGCF_012271835_09930.

beta-Alanine metabolism
- L-Carnosine + H2O => Beta-Alanine + L-Histidine in the cytosol. Nalpha-(beta-alanyl)-L-histidine hydrolase IR, encoded by CLOINNGCF_012271835_19465.
- Beta-Alanine + Pyruvate <=> L-Alanine + Malonate semialdehyde in the cytosol. B alanine pyruvate aminotransferase (EC 2.6.1.18), no gene assigned.

Cofactor and Prosthetic Group Biosynthesis, Pantothenate and CoA Biosynthesis
- ATP + H+ + Pantetheine 4'-phosphate => Dephospho-CoA + Diphosphate in the cytosol. ATP:pantetheine-4'-phosphate adenylyltransferase (EC 2.7.7.3), encoded by CLOINNGCF_012271835_09825.

Aromatic Compound degradation
- CoA + 4 H+ + O-Succinylbenzoyl-CoA <=> Benzoyl-CoA + Succinyl-CoA in the cytosol. Benzoylsuccinyl-CoA thiolase, no gene assigned.
- Benzoate + 4 H+ + Succinyl-CoA <=> Benzoyl-CoA + Succinate in the cytosol. Succinyl:benzoate CoA transferase, no gene assigned.

ROS Detoxification
- 2 Hydrogen peroxide => 2 H2O + O2 in the cytosol. Catalase (EC 1.11.1.21, 1.11.1.6), encoded by CLOINNGCF_012271835_12700.
- 2 H+ + 2 Superoxide anion => Hydrogen peroxide + O2 in the cytosol. Superoxide dismutase (EC 1.15.1.1), encoded by CLOINNGCF_012271835_03670.

Other function
- Choline + FAD => Betaine aldehyde + FADH2 in the cytosol. Choline dehydrogenase  FAD dependent (EC 1.1.99.1), no gene assigned.

Alternate Carbon and Nitrogen source, Amines and Polyamines Metabolism
- Choline sulfate + H2O => Choline + H+ + Sulfate in the cytosol. CHOLINE-SULFATASE-RXN (EC 3.1.6.6), encoded by CLOINNGCF_012271835_15115.

Folate biosynthesis
- Dihydroneopterin => 2 Amino 4 hydroxy 6 hydroxymethyl 7 8 dihydropteridine + Glycolaldehyde in the cytosol. Dihydroneopterin aldolase, no gene assigned.
- 2 Amino 4 hydroxy 6 hydroxymethyl 7 8 dihydropteridine + 4-Aminobenzoate => Dihydropteroate + H2O in the cytosol. Dihydropteroate synthase, no gene assigned.

Energy Metabolism
- FADH2 + Menaquinone 8 => FAD + Menaquinol 8 in the cytosol. Menaquinone:FAD oxidoreductase, encoded by CLOINNGCF_012271835_12030.

Transport, solvent extrusion
- Formaldehyde [cytosol] + H+ [periplasm] => Formaldehyde [periplasm] + H+ [cytosol]. Formaldehyde extrusion  pp, encoded by CLOINNGCF_012271835_12220.

Phosphate and sulfur
- Flavin mononucleotide reduced C17H21N4O9P + O2 + Sulfoacetate => FMN C17H19N4O9P + Glyoxylate + H2O + H+ + Sulfite in the cytosol. FMN dependent monooxygenase  sulfoacetate, no gene assigned.

Membrane bioenergetics
- FMN C17H19N4O9P + H+ + NADPH => Flavin mononucleotide reduced C17H21N4O9P + NADP+ in the cytosol. FMN reductase  NADPH dependent, encoded by CLOINNGCF_012271835_00185.

Oxidoreduction of electron transfer metabolites
- Oxidized ferredoxin + Hydrogen => Reduced ferredoxin + 2 H+ in the cytosol. FNRR3, encoded by CLOINNGCF_012271835_07525 or CLOINNGCF_012271835_15425.
- 4.5 H+ [cytosol] + NADH [cytosol] + Ubiquinone-8 [cytosol] => 3.5 H+ [extracellular space] + NAD+ [cytosol] + Ubiquinol-8 [cytosol]. NADH dehydrogenase (ubiquinone-8 & 3.5 protons) (EC 1.6.5.3), encoded by CLOINNGCF_012271835_17825 and CLOINNGCF_012271835_17835.

Alternate Carbon source
- D Galactosamine C6H13NO5 [periplasm] + Phosphoenolpyruvate [cytosol] => D Galactosamine 6 phosphate C6H14NO8P [cytosol] + Pyruvate [cytosol]. D Galactosamine transport via PEPPyr  periplasm, encoded by CLOINNGCF_012271835_03030 and CLOINNGCF_012271835_03035 and CLOINNGCF_012271835_18510.
- D Galactosamine 6 phosphate C6H14NO8P + H2O => Ammonium + D-Tagatose 6-phosphate in the cytosol. N Acetyl D Galactosamine 6 phosphate isomerase (EC 5.3.1.-), encoded by CLOINNGCF_012271835_03040.

Putative Transporters
- 4-Aminobutanoate [cytosol] + L-Glutamate [extracellular space] <=> 4-Aminobutanoate [extracellular space] + L-Glutamate [cytosol]. 4-aminobutyrate/glutamate antiport, encoded by CLOINNGCF_012271835_01055.

Glyoxylate Metabolism
- ATP + (R)-Glycerate => 3-Phospho-D-glycerate + ADP + H+ in the cytosol. Glycerate kinase (EC 2.7.1.31), encoded by CLOINNGCF_012271835_06045 or CLOINNGCF_012271835_20595.
- Glyoxylate + H+ + NADH => Glycolate + NAD+ in the cytosol. Glycolate dehydrogenase (NAD) (EC 1.1.1.26, 1.1.1.29, 1.1.1.79), encoded by CLOINNGCF_012271835_03155.

Glutathione metabolism
- Reduced glutathione + H2O => Cys Gly + L-Glutamate in the cytosol. Glutathione hydralase (periplasmic) (EC 3.4.19.13), encoded by CLOINNGCF_012271835_20185.

Hydrogen production
- H+ + NADPH <=> Hydrogen + NADP+ in the cytosol. Bidirectional [NiFe] Hydrogenase (EC 1.12.1.3, 1.12.1.5), encoded by CLOINNGCF_012271835_17825.

Nitrite metabolism
- 2 H+ + Hydroxylamine + NADH <=> H2O + NAD+ + Ammonium in the cytosol. Hydroxylamine reductase (EC 1.7.1.10, 1.7.99.1), encoded by CLOINNGCF_012271835_01600.
- Nitrate + Reduced thioredoxin => H2O + Nitrite + Oxidized thioredoxin in the cytosol. NTRARz, no gene assigned.

Glyoxylate and dicarboxylate metabolism
- (R)-3-Hydroxybutyryl-CoA <=> Crotonoyl-CoA + H2O in the cytosol. (3R)-3-Hydroxybutanoyl-CoA hydro-lyase (EC 4.2.1.55), encoded by CLOINNGCF_012271835_12020.
- Glyoxylate + L-Serine <=> Glycine + Hydroxypyruvate in the cytosol. Serine-glyoxilate aminotransferase (EC 2.6.1.45), encoded by CLOINNGCF_012271835_07375.

Citrate cycle (TCA cycle)
- Isocitrate + NAD+ <=> 2-Oxoglutarate + CO2 + NADH in the cytosol. Isocitrate dehydrogenase (NAD) (EC 1.1.1.286, 1.1.1.41), encoded by CLOINNGCF_012271835_14175.

Amino acid metabolism: Valine, Leucine and Isoleucine biosynthesis
- (S)-2-Aceto-2-hydroxybutanoate => (R)-3-Hydroxy-3-methyl-2-oxopentanoate in the cytosol. Ketol-acid reductoisomerase, encoded by CLOINNGCF_012271835_09230.
- (R)-3-Hydroxy-3-methyl-2-oxopentanoate + H+ + NADPH => (R)-2,3-Dihydroxy-3-methylpentanoate + NADP+ in the cytosol. Ketol-acid reductoisomerase, (R)-2,3-Dihydroxy-3-methylpentanoate forming, encoded by CLOINNGCF_012271835_09230.

Terpenoid backbone biosynthesis
- 2-C-methyl-D-erythritol 2,4-cyclodiphosphate + Reduced ferredoxin + H+ <=> Oxidized ferredoxin + 1-hydroxy-2-methyl-2-(E)-butenyl 4-diphosphate + H2O in the cytosol. MECDPDH4E, encoded by CLOINNGCF_012271835_11125.

Methylglyoxal Metabolism
- Dihydroxyacetone phosphate => Methylglyoxal + Phosphate in the cytosol. Methylglyoxal synthase (EC 4.2.3.3), spontaneous (no gene).

Inositol phosphate metabolism
- D-Glucose 6-phosphate => 1D-myo-Inositol 1-phosphate in the cytosol. Myo Inositol 1 phosphate synthase (EC 5.5.1.4), no gene assigned.

Sulfur metabolism
- Methanethiol + 3 H2O + 3 NADP+ <=> 4 H+ + Methanesulfonate + 3 NADPH in the cytosol. Metanesulfonate reductase  NADPH2 (EC 1.8.2.2), no gene assigned.

Cofactor biosynthesis: Folate biosynthesis
- 2 H+ + 5,10-Methylenetetrahydrofolate + NADPH => 5-Methyltetrahydrofolate + NADP+ in the cytosol. 5, 10 methylenetetrahydrofolate reductase NADPH (EC 1.5.1.20), encoded by CLOINNGCF_012271835_15980.

Other
- H+ + Ammonia <=> Ammonium in the cytosol. Ammomnium proton dissociation, spontaneous (no gene).

Biomass and maintenance functions
- ATP + H2O => ADP + H+ + Phosphate in the cytosol. Nucleoside-triphosphatase (ATP) (EC 3.6.1.15, 3.6.1.3, 3.6.1.5, 3.6.1.8, 3.6.3.1, 3.6.3.10, 3.6.3.11, 3.6.3.12, 3.6.3.14, 3.6.3.15, 3.6.3.16, 3.6.3.17, 3.6.3.18, 3.6.3.19, 3.6.3.2, 3.6.3.20, 3.6.3.21, 3.6.3.22, 3.6.3.23, 3.6.3.24, 3.6.3.25, 3.6.3.26, 3.6.3.27, 3.6.3.28, 3.6.3.29, 3.6.3.3, 3.6.3.30, 3.6.3.31, 3.6.3.32, 3.6.3.33, 3.6.3.34, 3.6.3.35, 3.6.3.36, 3.6.3.37, 3.6.3.38, 3.6.3.39, 3.6.3.4, 3.6.3.40, 3.6.3.41, 3.6.3.42, 3.6.3.43, 3.6.3.44, 3.6.3.46, 3.6.3.47, 3.6.3.48, 3.6.3.49, 3.6.3.5, 3.6.3.50, 3.6.3.51, 3.6.3.52, 3.6.3.53, 3.6.3.54, 3.6.3.6, 3.6.3.7, 3.6.3.8, 3.6.3.9, 3.6.4.1, 3.6.4.10, 3.6.4.11, 3.6.4.12, 3.6.4.13, 3.6.4.2, 3.6.4.3, 3.6.4.4, 3.6.4.5, 3.6.4.6, 3.6.4.7, 3.6.4.8, 3.6.4.9), encoded by CLOINNGCF_012271835_11700.
- ATP + H2O => ADP + H+ + Phosphate in the cytosol. ATP maintenance requirement (EC 3.6.1.15, 3.6.1.3, 3.6.1.5), no gene assigned.

Nitrogen metabolism
- 5 H+ + 3 NADPH + Nitrite => 2 H2O + 3 NADP+ + Ammonium in the cytosol. Nitrite Reductase (NADPH) (EC 1.7.1.4), encoded by CLOINNGCF_012271835_11035.

TCA cycle
- ATP + Bicarbonate + Pyruvate => ADP + H+ + Oxaloacetate + Phosphate in the cytosol. Pyruvate carboxylase (EC 6.4.1.1), encoded by CLOINNGCF_012271835_11960.
- Dihydrolipoamide + NAD+ => H+ + Lipoamide + NADH in the cytosol. Pyruvate dehydrogenase (dihydrolipoamide dehydrogenase) reversible (EC 1.8.1.4), encoded by CLOINNGCF_012271835_06305.

Gluconeogenesis
- H+ + Lipoamide + Pyruvate => S-Acetyldihydrolipoamide + CO2 in the cytosol. Pyruvate dehydrogenase (lipoamide) (EC 1.2.4.1), no gene assigned.
- S-Acetyldihydrolipoamide + CoA <=> Acetyl-CoA + Dihydrolipoamide in the cytosol. Pyruvate dehydrogenase (dihydrolipoamide) reversible (EC 2.3.1.12, 2.3.1.168), no gene assigned.

Vitamins and Cofactor Biosynthesis
- D-4'-Phosphopantothenate + CTP + L-Cysteine => N-((R)-4-Phosphopantothenoyl)-L-cysteine + CDP + H+ + Phosphate in the cytosol. Phosphopantothenate-cysteine ligase (EC 6.3.2.5), encoded by CLOINNGCF_012271835_14560.

CoA Biosynthesis
- D-4'-Phosphopantothenate + ATP + L-Cysteine => N-((R)-4-Phosphopantothenoyl)-L-cysteine + AMP + H+ + Diphosphate in the cytosol. 4'-Phosphopantothenate:L-cysteine ligase (EC 6.3.2.5), encoded by CLOINNGCF_012271835_14560.

Translation
- Alpha-D-Ribose 5-phosphate + Uracil => H2O + Pseudouridine 5 phosphate in the cytosol. Pseudouridylate synthase, encoded by CLOINNGCF_012271835_13760.

Vitamin B6 metabolism
- O2 + Pyridoxine => Hydrogen peroxide + Pyridoxal in the cytosol. Pyridoxine oxidase (EC 1.1.3.12, 1.4.3.5), no gene assigned.

Raffinose Metabolism
- H2O + Raffinose => D-Fructose + Melibiose in the cytosol. Raffinose hydrolyzing enzyme (EC 3.2.1.26), encoded by CLOINNGCF_012271835_15370.

Alanine, aspartate and glutamate metabolism
- Pyruvate + L-Serine => L-Alanine + Hydroxypyruvate in the cytosol. Serine-pyruvate aminotransferase (EC 2.6.1.51), encoded by CLOINNGCF_012271835_07375.

Tryptophan metabolism
- 2-Oxoglutarate + L-Tryptophan <=> L-Glutamate + Indolepyruvate in the cytosol. Tryptophan transaminase (EC 2.6.1.27), encoded by CLOINNGCF_012271835_01795.

Aminosugar metabolism
- UDP-N-acetyl-D-glucosamine <=> UDP-N-acetyl-D-galactosamine in the cytosol. UDP-N-acetylglucosamine 4-epimerase (EC 5.1.3.2, 5.1.3.7), no gene assigned.

Amino sugar and nucleotide sugar metabolism
- H+ + NADH + UDP-N-acetyl-3-O-(1-carboxyvinyl)-D-glucosamine => NAD+ + UDP-N-acetylmuramate in the cytosol. UAGHD, encoded by CLOINNGCF_012271835_12155.

Channel-type facilitator
- Zinc [extracellular space] => Zinc [cytosol]. Cation Diffusion Facilitator (Cdf) Tcdb:2.A.4.2.3, encoded by CLOINNGCF_012271835_06025 or CLOINNGCF_012271835_09305 or CLOINNGCF_012271835_12955.